One subsystem of Lactobacillus rhamnosus strain Lrh39 (Tjmoutinho/Lactobacillus), a genome-scale metabolic model of Lacticaseibacillus rhamnosus: 4 reactions and 2 genes.
The model file names no subsystems; reactions are grouped by the subsystem or pathway that their identifiers have in BiGG, VMH, KEGG or MetaCyc, so a group may be only a fragment of its pathway.

1. L-Isoleucine:2-oxoglutarate aminotransferase, EC 2.6.1.42
   2-Oxoglutarate + L-Isoleucine <=> L-Glutamate + 3MOP  (cytosol)
   Genes: 47715_._278_._peg_._116

2. L-Valine:2-oxoglutarate aminotransferase, EC 2.6.1.42, 2.6.1.6
   2-Oxoglutarate + L-Valine <=> L-Glutamate + 3-Methyl-2-oxobutanoate  (cytosol)
   Genes: 47715_._278_._peg_._116

3. L-Leucine:2-oxoglutarate aminotransferase, EC 2.6.1.42, 2.6.1.6, 2.6.1.67
   2-Oxoglutarate + L-Leucine <=> L-Glutamate + 4MOP  (cytosol)
   Genes: 47715_._278_._peg_._116

4. acetyl-CoA:propanoyl-CoA 2-C-acetyltransferase, EC 2.3.1.16, 2.3.1.9
   Acetyl-CoA + Propionyl-CoA <=> CoA + 2-Methylacetoacetyl-CoA  (cytosol)
   Genes: 47715_._278_._peg_._2694

Subsystem: Valine, leucine and isoleucine degradation